One subsystem of EMBL GEMs Rhodomicrobium sp R RK 3, a genome-scale metabolic model of Rhodomicrobium sp R RK 3: 3 reactions and 4 genes.
The model file names no subsystems; reactions are grouped by the subsystem or pathway that their identifiers have in BiGG, VMH, KEGG or MetaCyc, so a group may be only a fragment of its pathway.

reaction | equation | compartment | EC | gene rule | PMID
Dehydrogluconokinase | ATP + 2 H+ + 2-Dehydro-D-gluconate -> ADP + 6-Phospho-2-dehydro-D-gluconate | cytosol | 2.7.1.13 | WP_088344471.1 | -
Phosphogluconate 2 dehydrogenase | NADPH + 6-Phospho-2-dehydro-D-gluconate <-> 6-Phospho-D-gluconate + 2 H+ + NADP+ | cytosol | 1.1.1.43 | WP_088343067.1 | -
GADktpp | FAD [cytosol] + D-Gluconate [periplasm] <-> FADH2 [cytosol] + 2-Dehydro-D-gluconate [periplasm] | several | 1.1.99.3 | WP_088344726.1 and WP_088348698.1 | -

Subsystem: Glycolysis